40520.0 (lanl/friendlyNets): Riboflavin metabolism
Organism: Blautia obeum
9 reactions and 5 genes.
The model file names no subsystems; reactions are grouped by the subsystem or pathway that their identifiers have in BiGG, VMH, KEGG or MetaCyc, so a group may be only a fragment of its pathway.

reaction | equation | compartment | EC | gene rule | PMID
rxn05040_c0: D-ribulose 5-phosphate formate-lyase (L-3,4-dihydroxybutan-2-one 4-phosphate-forming) | D-Ribulose5-phosphate -> Formate + 3-4-dihydroxy-2-butanone4-phosphate + H+ | cytosol | 4.1.99.12 | WP_008704014.1 | -
rxn03080_c0: 5-amino-6-(D-ribitylamino)uracil butanedionetransferase | 4--1-D-Ribitylamino-5-aminouracil + 3-4-dihydroxy-2-butanone4-phosphate -> 6-7-Dimethyl-8--1-D-ribityllumazine + 2 H2O + Phosphate + H+ | cytosol | 2.5.1.78 | WP_020994061.1 | -
rxn00048_c0: 6,7-Dimethyl-8-(1-D-ribityl)lumazine:6,7-dimethyl-8-(1-D-ribityl)lumazine 2,3-butanediyltransferase | H+ + 2 6-7-Dimethyl-8--1-D-ribityllumazine -> Riboflavin + 4--1-D-Ribitylamino-5-aminouracil | cytosol | 2.5.1.9 | WP_008704016.1 | -
rxn00392_c0: ATP:riboflavin 5'-phosphotransferase | Riboflavin + ATP -> FMN + ADP + H+ | cytosol | 2.7.1.26 | WP_020993680.1 | -
rxn00122_c0: ATP:FMN adenylyltransferase | ATP + FMN -> PPi + FAD | cytosol | 2.7.7.2 | WP_020993680.1 | -
rxn00300_c0: GTP 7,8-8,9-dihydrolase (diphosphate-forming) | 3 H2O + GTP -> 2,5-Diamino-6-(5'-phosphoribosylamino)-4-pyrimidineone + PPi + Formate + 3 H+ | cytosol | 3.5.4.25 | WP_008704014.1 | -
rxn02475_c0: 2,5-Diamino-6-hydroxy-4-(5-phosphoribosylamino)-pyrimidine 2-aminohydrolase | H2O + H+ + 2,5-Diamino-6-(5'-phosphoribosylamino)-4-pyrimidineone -> 5-Amino-6--5-phosphoribosylaminouracil + NH3 | cytosol | 3.5.4.26 | WP_055052604.1 | -
rxn02474_c0: 5-amino-6-(5-phosphoribitylamino)uracil:NADP+ 1'-oxidoreductase | 5-Amino-6--5-phosphoribitylaminouracil + NADP <-> NADPH + H+ + 5-Amino-6--5-phosphoribosylaminouracil | cytosol | 1.1.1.193 | WP_055052604.1 | -
rxn10506_c0: 2,5-diamino-6-ribitylamino-4(3H)-pyrimidinone 5'-phosphate deaminase | 2,5-diamino-6-ribitylamino-4(3H)-pyrimidinone 5'-phosphate + H2O + H+ -> NH3 + 5-Amino-6--5-phosphoribitylaminouracil | cytosol | 3.5.4.- | WP_055052604.1 | -